One subsystem of Arabidopsis_Metabolism (HAHerrmann/CBM_Matlab), a genome-scale metabolic model of Arabidopsis thaliana: 7 reactions and 9 genes.

1. Glu synthase, EC 1.4.1.13
   NADPH + H+, proton + alpha-Ketoglutarate, 2-Oxoglutarate + Glutamine <=> 2 Glutamate + NADP+  (chloroplast)
   Genes: GLT1 [AT5G53460]

2. Glnase_c, EC 3.5.1.2
   H2O, water + Glutamine => Glutamate + Ammonia  (cytosol)
   Genes: PDX2 [AT5G60540]

3. Glu dehydrogenase, EC 1.4.1.4
   NADP+ + Glutamate + H2O, water <=> NADPH + alpha-Ketoglutarate, 2-Oxoglutarate + Ammonia  (cytosol)
   Genes: AT1G51720

4. Glu synthase, EC 1.4.1.14
   NADH + H+, proton + alpha-Ketoglutarate, 2-Oxoglutarate + Glutamine => NAD+ + 2 Glutamate  (chloroplast)
   Genes: GLT1 [AT5G53460]

5. Glu synthase (FeS-Fd), EC 1.4.7.1
   2 Reduced ferredoxin + 2 H+, proton + alpha-Ketoglutarate, 2-Oxoglutarate + Glutamine => 2 Glutamate + 2 Oxidized ferredoxin  (chloroplast)
   Genes: GLU1 [AT5G04140] or GLU2 [AT2G41220]

6. Glu dehydrogenase, EC 1.4.1.3
   NADH + H+, proton + alpha-Ketoglutarate, 2-Oxoglutarate + Ammonia => Glutamate + H2O, water + NAD+  (mitochondrion)
   Genes: 6*(GDH1 [AT5G18170] or GDH2 [AT5G07440] or GDH3 [AT3G03910])

7. Glu dehydrogenase, EC 1.4.1.3
   H+, proton + NADPH + alpha-Ketoglutarate, 2-Oxoglutarate + Ammonia <=> Glutamate + H2O, water + NADP+  (mitochondrion)
   Genes: 6*(GDH1 [AT5G18170] or GDH2 [AT5G07440] or GDH3 [AT3G03910])

Subsystem: glutamate synthesis